One subsystem of AGORA2 Streptococcus agalactiae GB00924, a genome-scale metabolic model of Streptococcus agalactiae GB00924, version 2.01: 4 reactions and 4 genes.

reaction | equation | compartment | EC | gene rule | PMID
GTP Cyclohydrolase I | GTP + H2O → 7,8-dihydroneopterin 3-triphosphate(4-) + Formate + H+ | cytosol | 3.5.4.16 | 1154952.3.1975_1.peg | -
Tetrahydrobiopterin-4A-Carbinolamine Dehydratase | 4a-hydroxytetrahydrobiopterin → 6,7-dihydrobiopterin + H2O | cytosol | - | WP_000403414.1 | -
6, 7-Dihydropteridine Reductase | 6,7-dihydrobiopterin + H+ + NADH → NAD+ + 5,6,7,8-tetrahydrobiopterin | cytosol | 1.5.1.34 | SAG0361_RS111955 or SAG0361_RS114985 | -
NADPH:6, 7-Dihydropteridine Oxidoreductase Ec:1.5.1.34 | 6,7-dihydrobiopterin + H+ + NADPH → NADP+ + 5,6,7,8-tetrahydrobiopterin | cytosol | - | SAG0361_RS114985 or SAG0361_RS111955 | -

Subsystem: Tetrahydrobiopterin metabolism